test (arendma/Crekapp): Glycolysis / Gluconeogenesis (part 1 of 2)
Organism: an organism or community that the file does not name
214 reactions and 48 genes.

1. Glucokinase/hexokinase, chloroplast (glc-A) (arm)
   ATP + alpha-D-glucose -> pmet_GLUKAh  (chloroplast)
   Genes: A8HQP1 or A8JGU7

2. Glucokinase/hexokinase, chloroplast (glc-A) (No1)
   1.8618e-07 prot_A8HQP1 [cytosol] + pmet_GLUKAh [chloroplast] -> ADP [chloroplast] + alpha-D-glucose 6 phosphate [chloroplast] + H+ [chloroplast]
   Genes: A8HQP1

3. glucose-6-phosphate epimerase, chloroplast (arm)
   alpha-D-glucose 6 phosphate -> pmet_G6PIh  (chloroplast)
   Genes: A8IE23 or A0A2K3DXD7 or A8ITZ0 or A0A2K3CVA1

4. glucose-6-phosphate epimerase, chloroplast (No1)
   8.3417e-08 prot_A8IE23 [cytosol] + pmet_G6PIh [chloroplast] -> beta-D-glucose 6-phosphate [chloroplast]
   Genes: A8IE23

5. glucose-6-phosphate isomerase, chloroplast (g6p-B) (arm)
   beta-D-glucose 6-phosphate -> pmet_PGIBh  (chloroplast)
   Genes: A8IE23 or A0A2K3DXD7

6. glucose-6-phosphate isomerase, chloroplast (g6p-B) (No1)
   8.3417e-08 prot_A8IE23 [cytosol] + pmet_PGIBh [chloroplast] -> beta-D-Fructose 6-phosphate [chloroplast]
   Genes: A8IE23

7. glucose-6-phosphate isomerase, chloroplast (g6p-A) (reversible) (arm)
   beta-D-Fructose 6-phosphate -> pmet_PGIAh_REV  (chloroplast)
   Genes: A8IE23 or A0A2K3DXD7

8. glucose-6-phosphate isomerase, chloroplast (g6p-A) (reversible) (No1)
   8.3417e-08 prot_A8IE23 [cytosol] + pmet_PGIAh_REV [chloroplast] -> alpha-D-glucose 6 phosphate [chloroplast]
   Genes: A8IE23

9. glucose-6-phosphate isomerase, chloroplast (g6p-A) (arm)
   alpha-D-glucose 6 phosphate -> pmet_PGIAh  (chloroplast)
   Genes: A8IE23 or A0A2K3DXD7

10. glucose-6-phosphate isomerase, chloroplast (g6p-A) (No1)
   8.3417e-08 prot_A8IE23 [cytosol] + pmet_PGIAh [chloroplast] -> beta-D-Fructose 6-phosphate [chloroplast]
   Genes: A8IE23

11. glucose-6-phosphate isomerase, chloroplast (g6p-B) (reversible) (arm)
   beta-D-Fructose 6-phosphate -> pmet_PGIBh_REV  (chloroplast)
   Genes: A8IE23 or A0A2K3DXD7

12. glucose-6-phosphate isomerase, chloroplast (g6p-B) (reversible) (No1)
   8.3417e-08 prot_A8IE23 [cytosol] + pmet_PGIBh_REV [chloroplast] -> beta-D-glucose 6-phosphate [chloroplast]
   Genes: A8IE23

13. glucose-6-phosphate epimerase, chloroplast (reversible) (arm)
   beta-D-glucose 6-phosphate -> pmet_G6PIh_REV  (chloroplast)
   Genes: A8IE23 or A0A2K3DXD7 or A8ITZ0 or A0A2K3CVA1

14. glucose-6-phosphate epimerase, chloroplast (reversible) (No1)
   8.3417e-08 prot_A8IE23 [cytosol] + pmet_G6PIh_REV [chloroplast] -> alpha-D-glucose 6 phosphate [chloroplast]
   Genes: A8IE23

15. phosphoglucomutase, chloroplast (reversible) (No1)
   alpha-D-glucose 6 phosphate [chloroplast] + 6.9793e-07 prot_A8J8Z1 [cytosol] -> D-Glucose 1-phosphate [chloroplast]
   Genes: A8J8Z1

16. phosphoglucomutase, chloroplast (No1)
   D-Glucose 1-phosphate [chloroplast] + 6.9793e-07 prot_A8J8Z1 [cytosol] -> alpha-D-glucose 6 phosphate [chloroplast]
   Genes: A8J8Z1

17. glucose-6-phosphate epimerase, chloroplast (reversible) (No2)
   8.3417e-08 prot_A0A2K3DXD7 [cytosol] + pmet_G6PIh_REV [chloroplast] -> alpha-D-glucose 6 phosphate [chloroplast]
   Genes: A0A2K3DXD7

18. glucose-6-phosphate epimerase, chloroplast (reversible) (No3)
   6.2282e-07 prot_A8ITZ0 [cytosol] + pmet_G6PIh_REV [chloroplast] -> alpha-D-glucose 6 phosphate [chloroplast]
   Genes: A8ITZ0

19. glucose-6-phosphate epimerase, chloroplast (reversible) (No4)
   6.2282e-07 prot_A0A2K3CVA1 [cytosol] + pmet_G6PIh_REV [chloroplast] -> alpha-D-glucose 6 phosphate [chloroplast]
   Genes: A0A2K3CVA1

20. glucose-6-phosphate isomerase, chloroplast (g6p-B) (reversible) (No2)
   8.3417e-08 prot_A0A2K3DXD7 [cytosol] + pmet_PGIBh_REV [chloroplast] -> beta-D-glucose 6-phosphate [chloroplast]
   Genes: A0A2K3DXD7

21. glucose-6-phosphate isomerase, chloroplast (g6p-A) (No2)
   8.3417e-08 prot_A0A2K3DXD7 [cytosol] + pmet_PGIAh [chloroplast] -> beta-D-Fructose 6-phosphate [chloroplast]
   Genes: A0A2K3DXD7

22. glucose-6-phosphate isomerase, chloroplast (g6p-A) (reversible) (No2)
   8.3417e-08 prot_A0A2K3DXD7 [cytosol] + pmet_PGIAh_REV [chloroplast] -> alpha-D-glucose 6 phosphate [chloroplast]
   Genes: A0A2K3DXD7

23. glucose-6-phosphate isomerase, chloroplast (g6p-B) (No2)
   8.3417e-08 prot_A0A2K3DXD7 [cytosol] + pmet_PGIBh [chloroplast] -> beta-D-Fructose 6-phosphate [chloroplast]
   Genes: A0A2K3DXD7

24. glucose-6-phosphate epimerase, chloroplast (No2)
   8.3417e-08 prot_A0A2K3DXD7 [cytosol] + pmet_G6PIh [chloroplast] -> beta-D-glucose 6-phosphate [chloroplast]
   Genes: A0A2K3DXD7

25. glucose-6-phosphate epimerase, chloroplast (No3)
   1.4245e-07 prot_A8ITZ0 [cytosol] + pmet_G6PIh [chloroplast] -> beta-D-glucose 6-phosphate [chloroplast]
   Genes: A8ITZ0

26. glucose-6-phosphate epimerase, chloroplast (No4)
   1.4245e-07 prot_A0A2K3CVA1 [cytosol] + pmet_G6PIh [chloroplast] -> beta-D-glucose 6-phosphate [chloroplast]
   Genes: A0A2K3CVA1

27. Glucokinase/hexokinase, chloroplast (glc-A) (No2)
   7.9365e-05 prot_A8JGU7 [cytosol] + pmet_GLUKAh [chloroplast] -> ADP [chloroplast] + alpha-D-glucose 6 phosphate [chloroplast] + H+ [chloroplast]
   Genes: A8JGU7

28. Glucokinase/hexokinase, chloroplast (glc-B) (arm)
   ATP + beta-D-glucose -> pmet_GLUKBh  (chloroplast)
   Genes: A8HQP1 or A8JGU7

29. Glucokinase/hexokinase, chloroplast (glc-B) (No1)
   1.8618e-07 prot_A8HQP1 [cytosol] + pmet_GLUKBh [chloroplast] -> ADP [chloroplast] + beta-D-glucose 6-phosphate [chloroplast] + H+ [chloroplast]
   Genes: A8HQP1

30. Glucokinase/hexokinase, chloroplast (glc-B) (No2)
   7.9365e-05 prot_A8JGU7 [cytosol] + pmet_GLUKBh [chloroplast] -> ADP [chloroplast] + beta-D-glucose 6-phosphate [chloroplast] + H+ [chloroplast]
   Genes: A8JGU7

31. Pyrroloquinoline-quinone maintenance
   H+ + PQQ (Pyrroloquinoline-quinone) oxidized form -> PQQ (pyrroloquinoline-quinone) reduced form  (glyoxysome)

32. Pyrroloquinoline-quinone maintenance (reversible)
   PQQ (pyrroloquinoline-quinone) reduced form -> H+ + PQQ (Pyrroloquinoline-quinone) oxidized form  (glyoxysome)

33. alcohol dehydrogenase, EC 1.1.99.8
   Ethanol + PQQ (Pyrroloquinoline-quinone) oxidized form -> Acetaldehyde + H+ + PQQ (pyrroloquinoline-quinone) reduced form  (glyoxysome)

34. dihydrolipoamide dehydrogenase (E3), chloroplast, EC 1.8.1.4
   Dihydrolipoamide + NAD+ -> H+ + Lipoamide + NADH  (chloroplast)
   Genes: A0A2K3E5Y6

35. dihydrolipoamide dehydrogenase (E3), chloroplast (reversible), EC 1.8.1.4
   H+ + Lipoamide + NADH -> Dihydrolipoamide + NAD+  (chloroplast)
   Genes: A0A2K3E5Y6

36. pyruvate dehydrogenase (dihydrolipoamide acetyltransferase), chloroplast (reversible) (No1)
   Acetyl-CoA [chloroplast] + Dihydrolipoamide [chloroplast] + 7.1408e-08 prot_A0A2K3DW88 [cytosol] -> S-Acetyldihydrolipoamide [chloroplast] + CoA [chloroplast]
   Genes: A0A2K3DW88

37. pyruvate dehydrogenase (dihydrolipoamide acetyltransferase), chloroplast (No1)
   S-Acetyldihydrolipoamide [chloroplast] + CoA [chloroplast] + 5.3112e-05 prot_A0A2K3DW88 [cytosol] -> Acetyl-CoA [chloroplast] + Dihydrolipoamide [chloroplast]
   Genes: A0A2K3DW88

38. Pyruvate dehydrogenase (lipoamide), chloroplast irreversible (arm)
   2-(alpha-Hydroxyethyl)thiamine diphosphate + Lipoamide -> pmet_PDHam2hi  (chloroplast)
   Genes: (A0A2K3E272 and A0A2K3DYL5) or (A0A2K3E8D8 and O22547)

39. Pyruvate dehydrogenase (lipoamide), chloroplast irreversible (No1)
   3.9739e-06 prot_A0A2K3DYL5 [cytosol] + 3.9739e-06 prot_A0A2K3E272 [cytosol] + pmet_PDHam2hi [chloroplast] -> S-Acetyldihydrolipoamide [chloroplast] + Thiamine diphosphate [chloroplast]
   Genes: A0A2K3E272 and A0A2K3DYL5

40. pyruvate dehydrogenase (acetyl-transferring) (arm)
   H+ + Pyruvate + Thiamine diphosphate -> pmet_PDHam1hi  (chloroplast)
   Genes: (A0A2K3E272 and A0A2K3DYL5) or (A0A2K3E8D8 and O22547)

41. pyruvate dehydrogenase (acetyl-transferring) (No1)
   pmet_PDHam1hi [chloroplast] + 3.9739e-06 prot_A0A2K3DYL5 [cytosol] + 3.9739e-06 prot_A0A2K3E272 [cytosol] -> 2-(alpha-Hydroxyethyl)thiamine diphosphate [chloroplast] + CO2 [chloroplast]
   Genes: A0A2K3E272 and A0A2K3DYL5

42. Pyruvate decarboxylase, chloroplast, EC 4.1.1.1
   2-(alpha-Hydroxyethyl)thiamine diphosphate -> Acetaldehyde + Thiamine diphosphate  (chloroplast)

43. pyruvate dehydrogenase (acetyl-transferring) (No2)
   1.7253e-05 prot_A0A2K3E8D8 [cytosol] + 1.7253e-05 prot_O22547 [cytosol] + pmet_PDHam1hi [chloroplast] -> 2-(alpha-Hydroxyethyl)thiamine diphosphate [chloroplast] + CO2 [chloroplast]
   Genes: A0A2K3E8D8 and O22547

44. Pyruvate dehydrogenase (lipoamide), chloroplast irreversible (No2)
   1.7253e-05 prot_A0A2K3E8D8 [cytosol] + 1.7253e-05 prot_O22547 [cytosol] + pmet_PDHam2hi [chloroplast] -> S-Acetyldihydrolipoamide [chloroplast] + Thiamine diphosphate [chloroplast]
   Genes: A0A2K3E8D8 and O22547

45. phosphoglycerate kinase, flagellar, EC 2.7.2.3
   3-Phospho-D-glyceroyl phosphate + ADP -> 3-Phospho-D-glycerate + ATP  (flagellum)

46. phosphoglycerate kinase, flagellar (reversible), EC 2.7.2.3
   3-Phospho-D-glycerate + ATP -> 3-Phospho-D-glyceroyl phosphate + ADP  (flagellum)

47. glyceraldehyde-3-phosphate dehydrogenase (NAD). flagellar (reversible) (No1)
   3-Phospho-D-glyceroyl phosphate [flagellum] + H+ [flagellum] + NADH [flagellum] + 3.7762e-06 prot_A8JFT3 [cytosol] -> D-glyceraldehyde 3-phosphate [flagellum] + NAD+ [flagellum] + Phosphate [flagellum]
   Genes: A8JFT3

48. glyceraldehyde-3-phosphate dehydrogenase (NAD). flagellar (No1)
   D-glyceraldehyde 3-phosphate [flagellum] + NAD+ [flagellum] + Phosphate [flagellum] + 2.2731e-06 prot_A8JFT3 [cytosol] -> 3-Phospho-D-glyceroyl phosphate [flagellum] + H+ [flagellum] + NADH [flagellum]
   Genes: A8JFT3

49. fructose-bisphosphate aldolase, flagellar (reversible) (arm)
   Dihydroxyacetone phosphate + D-glyceraldehyde 3-phosphate -> pmet_FBAf_REV  (flagellum)
   Genes: A8I9H5 or A0A2K3E3A0

50. fructose-bisphosphate aldolase, flagellar (reversible) (No1)
   2.2046e-05 prot_A8I9H5 [cytosol] + pmet_FBAf_REV [flagellum] -> beta-D-Fructose 1,6-bisphosphate [flagellum]
   Genes: A8I9H5

51. fructose-bisphosphate aldolase, flagellar (arm)
   beta-D-Fructose 1,6-bisphosphate -> pmet_FBAf  (flagellum)
   Genes: A8I9H5 or A0A2K3E3A0

52. fructose-bisphosphate aldolase, flagellar (No1)
   4.3066e-06 prot_A8I9H5 [cytosol] + pmet_FBAf [flagellum] -> Dihydroxyacetone phosphate [flagellum] + D-glyceraldehyde 3-phosphate [flagellum]
   Genes: A8I9H5

53. fructose-bisphosphate aldolase, flagellar (No2)
   pmet_FBAf [flagellum] + 4.3066e-06 prot_A0A2K3E3A0 [cytosol] -> Dihydroxyacetone phosphate [flagellum] + D-glyceraldehyde 3-phosphate [flagellum]
   Genes: A0A2K3E3A0

54. fructose-bisphosphate aldolase, flagellar (reversible) (No2)
   2.2046e-05 prot_A0A2K3E3A0 [cytosol] + pmet_FBAf_REV [flagellum] -> beta-D-Fructose 1,6-bisphosphate [flagellum]
   Genes: A0A2K3E3A0

55. phosphoglycerate mutase, flagellar (arm)
   3-Phospho-D-glycerate -> pmet_PGMf  (flagellum)
   Genes: A0A2K3DBT3 or A0A2K3D400 or A0A2K3D4L5 or A0A2K3DWS5 or A0A2K3DXU3 or A8HVU5 or A0A2K3DRW1

56. phosphoglycerate mutase, flagellar (No1)
   5.2411e-07 prot_A0A2K3DBT3 [cytosol] + pmet_PGMf [flagellum] -> D-Glycerate 2-phosphate [flagellum]
   Genes: A0A2K3DBT3

57. enolase, flagellar (No1)
   D-Glycerate 2-phosphate [flagellum] + 1.2077e-06 prot_A8JH98 [cytosol] -> H2O [flagellum] + Phosphoenolpyruvate [flagellum]
   Genes: A8JH98

58. pyruvate kinase, flagellar (arm)
   ADP + H+ + Phosphoenolpyruvate -> pmet_PYKf  (flagellum)
   Genes: A8IVR6 or A0A2K3D9J3 or A0A2K3DST4 or A0A2K3DV78 or A0A2K3E3L1 or A0A2K3E3N8 or A0A2K3E3M1 or A0A2K3E3M5

59. pyruvate kinase, flagellar (No1)
   2.3501e-07 prot_A8IVR6 [cytosol] + pmet_PYKf [flagellum] -> ATP [flagellum] + Pyruvate [flagellum]
   Genes: A8IVR6

60. pyruvate kinase, flagellar (No2)
   2.3501e-07 prot_A0A2K3D9J3 [cytosol] + pmet_PYKf [flagellum] -> ATP [flagellum] + Pyruvate [flagellum]
   Genes: A0A2K3D9J3

61. pyruvate kinase, flagellar (No3)
   2.3501e-07 prot_A0A2K3DST4 [cytosol] + pmet_PYKf [flagellum] -> ATP [flagellum] + Pyruvate [flagellum]
   Genes: A0A2K3DST4

62. pyruvate kinase, flagellar (No4)
   2.3501e-07 prot_A0A2K3DV78 [cytosol] + pmet_PYKf [flagellum] -> ATP [flagellum] + Pyruvate [flagellum]
   Genes: A0A2K3DV78

63. pyruvate kinase, flagellar (No5)
   2.3501e-07 prot_A0A2K3E3L1 [cytosol] + pmet_PYKf [flagellum] -> ATP [flagellum] + Pyruvate [flagellum]
   Genes: A0A2K3E3L1

64. pyruvate kinase, flagellar (No6)
   2.3501e-07 prot_A0A2K3E3N8 [cytosol] + pmet_PYKf [flagellum] -> ATP [flagellum] + Pyruvate [flagellum]
   Genes: A0A2K3E3N8

65. pyruvate kinase, flagellar (No7)
   2.3501e-07 prot_A0A2K3E3M1 [cytosol] + pmet_PYKf [flagellum] -> ATP [flagellum] + Pyruvate [flagellum]
   Genes: A0A2K3E3M1

66. pyruvate kinase, flagellar (No8)
   2.3501e-07 prot_A0A2K3E3M5 [cytosol] + pmet_PYKf [flagellum] -> ATP [flagellum] + Pyruvate [flagellum]
   Genes: A0A2K3E3M5

67. enolase, flagellar (reversible) (No1)
   H2O [flagellum] + Phosphoenolpyruvate [flagellum] + 8.1531e-06 prot_A8JH98 [cytosol] -> D-Glycerate 2-phosphate [flagellum]
   Genes: A8JH98

68. phosphoglycerate mutase, flagellar (reversible) (arm)
   D-Glycerate 2-phosphate -> pmet_PGMf_REV  (flagellum)
   Genes: A0A2K3DBT3 or A0A2K3D400 or A0A2K3D4L5 or A0A2K3DWS5 or A0A2K3DXU3 or A8HVU5 or A0A2K3DRW1

69. phosphoglycerate mutase, flagellar (reversible) (No1)
   5.2411e-07 prot_A0A2K3DBT3 [cytosol] + pmet_PGMf_REV [flagellum] -> 3-Phospho-D-glycerate [flagellum]
   Genes: A0A2K3DBT3

70. phosphoglycerate mutase, flagellar (reversible) (No2)
   5.2411e-07 prot_A0A2K3D400 [cytosol] + pmet_PGMf_REV [flagellum] -> 3-Phospho-D-glycerate [flagellum]
   Genes: A0A2K3D400

71. phosphoglycerate mutase, flagellar (reversible) (No3)
   5.2411e-07 prot_A0A2K3D4L5 [cytosol] + pmet_PGMf_REV [flagellum] -> 3-Phospho-D-glycerate [flagellum]
   Genes: A0A2K3D4L5

72. phosphoglycerate mutase, flagellar (reversible) (No4)
   5.2411e-07 prot_A0A2K3DWS5 [cytosol] + pmet_PGMf_REV [flagellum] -> 3-Phospho-D-glycerate [flagellum]
   Genes: A0A2K3DWS5

73. phosphoglycerate mutase, flagellar (reversible) (No5)
   5.2411e-07 prot_A0A2K3DXU3 [cytosol] + pmet_PGMf_REV [flagellum] -> 3-Phospho-D-glycerate [flagellum]
   Genes: A0A2K3DXU3

74. phosphoglycerate mutase, flagellar (reversible) (No6)
   6.4004e-07 prot_A8HVU5 [cytosol] + pmet_PGMf_REV [flagellum] -> 3-Phospho-D-glycerate [flagellum]
   Genes: A8HVU5

75. phosphoglycerate mutase, flagellar (reversible) (No7)
   5.2411e-07 prot_A0A2K3DRW1 [cytosol] + pmet_PGMf_REV [flagellum] -> 3-Phospho-D-glycerate [flagellum]
   Genes: A0A2K3DRW1

76. phosphoglycerate mutase, flagellar (No2)
   5.2411e-07 prot_A0A2K3D400 [cytosol] + pmet_PGMf [flagellum] -> D-Glycerate 2-phosphate [flagellum]
   Genes: A0A2K3D400

77. phosphoglycerate mutase, flagellar (No3)
   5.2411e-07 prot_A0A2K3D4L5 [cytosol] + pmet_PGMf [flagellum] -> D-Glycerate 2-phosphate [flagellum]
   Genes: A0A2K3D4L5

78. phosphoglycerate mutase, flagellar (No4)
   5.2411e-07 prot_A0A2K3DWS5 [cytosol] + pmet_PGMf [flagellum] -> D-Glycerate 2-phosphate [flagellum]
   Genes: A0A2K3DWS5

79. phosphoglycerate mutase, flagellar (No5)
   5.2411e-07 prot_A0A2K3DXU3 [cytosol] + pmet_PGMf [flagellum] -> D-Glycerate 2-phosphate [flagellum]
   Genes: A0A2K3DXU3

80. phosphoglycerate mutase, flagellar (No6)
   6.4004e-07 prot_A8HVU5 [cytosol] + pmet_PGMf [flagellum] -> D-Glycerate 2-phosphate [flagellum]
   Genes: A8HVU5

81. phosphoglycerate mutase, flagellar (No7)
   5.2411e-07 prot_A0A2K3DRW1 [cytosol] + pmet_PGMf [flagellum] -> D-Glycerate 2-phosphate [flagellum]
   Genes: A0A2K3DRW1

82. phosphoglycerate kinase, mitochondrial, EC 2.7.2.3
   3-Phospho-D-glyceroyl phosphate + ADP -> 3-Phospho-D-glycerate + ATP  (mitochondria)

83. phosphoglycerate kinase, mitochondrial (reversible), EC 2.7.2.3
   3-Phospho-D-glycerate + ATP -> 3-Phospho-D-glyceroyl phosphate + ADP  (mitochondria)

84. glyceraldehyde 3-phosphate dehydrogenase (NAD), mitochondria (reversible) (No1)
   3-Phospho-D-glyceroyl phosphate [mitochondria] + H+ [mitochondria] + NADH [mitochondria] + 6.6295e-07 prot_A8JHR9 [cytosol] -> D-glyceraldehyde 3-phosphate [mitochondria] + NAD+ [mitochondria] + Phosphate [mitochondria]
   Genes: A8JHR9

85. glyceraldehyde 3-phosphate dehydrogenase (NAD), mitochondria (No1)
   D-glyceraldehyde 3-phosphate [mitochondria] + NAD+ [mitochondria] + Phosphate [mitochondria] + 2.2731e-06 prot_A8JHR9 [cytosol] -> 3-Phospho-D-glyceroyl phosphate [mitochondria] + H+ [mitochondria] + NADH [mitochondria]
   Genes: A8JHR9

86. fructose-bisphosphate aldolase, mitochondria (reversible) (arm)
   Dihydroxyacetone phosphate + D-glyceraldehyde 3-phosphate -> pmet_FBAm_REV  (mitochondria)
   Genes: A8I9H5 or A0A2K3DSL2

87. fructose-bisphosphate aldolase, mitochondria (reversible) (No1)
   2.2046e-05 prot_A8I9H5 [cytosol] + pmet_FBAm_REV [mitochondria] -> beta-D-Fructose 1,6-bisphosphate [mitochondria]
   Genes: A8I9H5

88. fructose-bisphosphate aldolase, mitochondria (arm)
   beta-D-Fructose 1,6-bisphosphate -> pmet_FBAm  (mitochondria)
   Genes: A8I9H5 or A0A2K3DSL2

89. fructose-bisphosphate aldolase, mitochondria (No1)
   4.3066e-06 prot_A8I9H5 [cytosol] + pmet_FBAm [mitochondria] -> Dihydroxyacetone phosphate [mitochondria] + D-glyceraldehyde 3-phosphate [mitochondria]
   Genes: A8I9H5

90. fructose-bisphosphate aldolase, mitochondria (No2)
   pmet_FBAm [mitochondria] + 4.3066e-06 prot_A0A2K3DSL2 [cytosol] -> Dihydroxyacetone phosphate [mitochondria] + D-glyceraldehyde 3-phosphate [mitochondria]
   Genes: A0A2K3DSL2

91. fructose-bisphosphate aldolase, mitochondria (reversible) (No2)
   2.2046e-05 prot_A0A2K3DSL2 [cytosol] + pmet_FBAm_REV [mitochondria] -> beta-D-Fructose 1,6-bisphosphate [mitochondria]
   Genes: A0A2K3DSL2

92. phosphoglycerate mutase, mitochondria (arm)
   3-Phospho-D-glycerate -> pmet_PGMm  (mitochondria)
   Genes: A0A2K3DBT3 or A0A2K3D400 or A0A2K3D4L5 or A0A2K3DWS5 or A0A2K3DXU3 or A8HVU5 or A0A2K3DRW1

93. phosphoglycerate mutase, mitochondria (No1)
   5.2411e-07 prot_A0A2K3DBT3 [cytosol] + pmet_PGMm [mitochondria] -> D-Glycerate 2-phosphate [mitochondria]
   Genes: A0A2K3DBT3

94. enolase, mitochondria (No1)
   D-Glycerate 2-phosphate [mitochondria] + 1.2077e-06 prot_A8JH98 [cytosol] -> H2O [mitochondria] + Phosphoenolpyruvate [mitochondria]
   Genes: A8JH98

95. pyruvate kinase, mitochondrial (arm)
   ADP + H+ + Phosphoenolpyruvate -> pmet_PYKm  (mitochondria)
   Genes: A8IVR6 or A0A2K3D9J3 or A0A2K3DST4 or A0A2K3DV78 or A0A2K3E3L1 or A0A2K3E3N8 or A0A2K3E3M1 or A0A2K3E3M5

96. pyruvate kinase, mitochondrial (No1)
   2.3501e-07 prot_A8IVR6 [cytosol] + pmet_PYKm [mitochondria] -> ATP [mitochondria] + Pyruvate [mitochondria]
   Genes: A8IVR6

97. pyruvate dehydrogenase (lipoamide), mitochondrial irreversible (arm)
   H+ + Pyruvate + Thiamine diphosphate -> pmet_PDHam1mi  (mitochondria)
   Genes: (A8JBC6 and A0A2K3DKC3) or (A8JBC6 and A0A2K3DWR0) or (A0A2K3E8D8 and O22547)

98. pyruvate dehydrogenase (lipoamide), mitochondrial irreversible (No1)
   pmet_PDHam1mi [mitochondria] + 3.9739e-06 prot_A0A2K3DKC3 [cytosol] + 3.9739e-06 prot_A8JBC6 [cytosol] -> 2-(alpha-Hydroxyethyl)thiamine diphosphate [mitochondria] + CO2 [mitochondria]
   Genes: A8JBC6 and A0A2K3DKC3

99. Pyruvate dehydrogenase (lipoamide), mitochondrial irreversible (arm)
   2-(alpha-Hydroxyethyl)thiamine diphosphate + Lipoamide -> pmet_PDHam2mi  (mitochondria)
   Genes: (A8JBC6 and A0A2K3DKC3) or (A8JBC6 and A0A2K3DWR0) or (A0A2K3E8D8 and O22547)

100. Pyruvate dehydrogenase (lipoamide), mitochondrial irreversible (No1)
   3.9739e-06 prot_A0A2K3DKC3 [cytosol] + 3.9739e-06 prot_A8JBC6 [cytosol] + pmet_PDHam2mi [mitochondria] -> S-Acetyldihydrolipoamide [mitochondria] + Thiamine diphosphate [mitochondria]
   Genes: A8JBC6 and A0A2K3DKC3